Faecalibacterium_SEED_model (itsamit/Type-2-diabetes): Thiamine metabolism
Organism: an organism or community that the file does not name
7 reactions and 8 genes.
The model file names no subsystems; reactions are grouped by the subsystem or pathway that their identifiers have in BiGG, VMH, KEGG or MetaCyc, so a group may be only a fragment of its pathway.

1. ATP thiamine diphosphotransferase, EC 2.7.6.2
   ATP + Thiamin <-> AMP + TPP + H+  (cytosol_0)
   Genes: fig|6666666.1102738.peg.246

2. Thiamin hydrolase, EC 3.5.99.2
   H2O + Thiamin <-> H+ + Toxopyrimidine + 4-Methyl-5--2-hydroxyethyl-thiazole  (cytosol_0)
   Genes: fig|6666666.1102738.peg.460 or fig|6666666.1102738.peg.2601 or fig|6666666.1102738.peg.1977

3. ATP:4-amino-5-hydroxymethyl-2-methylpyrimidine 5-phosphotransferase, EC 2.7.1.49
   ATP + Toxopyrimidine <-> ADP + H+ + 4-Amino-5-phosphomethyl-2-methylpyrimidine  (cytosol_0)
   Genes: fig|6666666.1102738.peg.459

4. ATP:4-amino-2-methyl-5-phosphomethylpyrimidine phosphotransferase, EC 2.7.4.7
   ATP + H+ + 4-Amino-5-phosphomethyl-2-methylpyrimidine <-> ADP + 4-Amino-2-methyl-5-diphosphomethylpyrimidine  (cytosol_0)
   Genes: fig|6666666.1102738.peg.459

5. 2 methyl 4 amino 5 hydroxymethylpyrimidine diphosphate 4 methyl 5 2 phosphoethyl thiazole 2 methyl 4 aminopyridine 5 methenyltransferase, EC 2.5.1.3
   4-Methyl-5--2-phosphoethyl-thiazole + 4-Amino-2-methyl-5-diphosphomethylpyrimidine <-> PPi + Thiamine phosphate  (cytosol_0)
   Genes: fig|6666666.1102738.peg.2795

6. ATP:4-methyl-5-(2-hydroxyethyl)-thiazole 2-phosphotransferase, EC 2.7.1.50
   ATP + 4-Methyl-5--2-hydroxyethyl-thiazole <-> ADP + H+ + 4-Methyl-5--2-phosphoethyl-thiazole  (cytosol_0)
   Genes: fig|6666666.1102738.peg.2794

7. 1-Deoxy-D-xylulose-5-phosphate pyruvate-lyase (carboxylating), EC 2.2.1.7
   Pyruvate + H+ + Glyceraldehyde3-phosphate -> CO2 + 1-deoxy-D-xylulose5-phosphate  (cytosol_0)
   Genes: fig|6666666.1102738.peg.228

Genes: fig|6666666.1102738.peg.2795, fig|6666666.1102738.peg.459, fig|6666666.1102738.peg.246, fig|6666666.1102738.peg.460, fig|6666666.1102738.peg.2601, fig|6666666.1102738.peg.1977, fig|6666666.1102738.peg.228, fig|6666666.1102738.peg.2794